Ascorbate and aldarate metabolism in Yersinia pestis bv. Antiqua (strain Nepal516)
Subsystem of Path2Models BMID000000141375, a genome-scale metabolic model of Yersinia pestis bv. Antiqua (strain Nepal516). It holds 5 reactions and 8 genes.
The model assigns no subsystems; reactions are grouped by the KEGG pathway of their KEGG reaction, so a group may be only a fragment of its pathway. Arrows are two-way because the pipeline did not curate directions.

- H(+) + 3-dehydro-L-gulonate 6-phosphate + ADP ⇌ ATP + 3-dehydro-L-gulonate in the intracellular. ATP:3-dehydro-L-gulonate 6-phosphotransferase (EC 2.7.1.53), encoded by YPN_0759.
- D-xylulose 5-phosphate(2-) ⇌ L-ribulose 5-phosphate(2-) in the intracellular. L-ribulose-5-phosphate 4-epimerase (EC 5.1.3.4), encoded by YPN_0767 or YPN_1699.
- L-xylulose 5-phosphate(2-) ⇌ L-ribulose 5-phosphate(2-) in the intracellular. L-ribulose-5-phosphate 3-epimerase (EC 5.-.-.-, 5.1.3.1, 5.1.3.22), encoded by YPN_0760.
- H2O + UDP-D-glucose(2-) + 2 NAD(+) ⇌ 3 H(+) + 2 NADH(2-) + UDP-alpha-D-glucuronate(3-) in the intracellular. UDP-glucose:NAD+ 6-oxidoreductase (EC 1.1.1.22), encoded by YPN_1641.
- ascorbate + Protein N(pi)-phospho-L-histidine ⇌ Protein histidine + L-ascorbate-6-phosphate in the intracellular. R07671 (EC 2.7.1.69), encoded by YPN_2161 or YPN_2162 or YPN_2165.

Genes: YPN_0759, YPN_0767, YPN_1699, YPN_0760, YPN_1641, YPN_2161, YPN_2162, YPN_2165